MEint2729 (celawson87/reverseEcology): Porphyrin and chlorophyll metabolism
Organism: an organism or community that the file does not name
12 reactions and 12 genes.
The model file names no subsystems; reactions are grouped by the subsystem or pathway that their identifiers have in BiGG, VMH, KEGG or MetaCyc, so a group may be only a fragment of its pathway.

- 2 5-Aminolevulinate -> 2 H2O + H+ + Porphobilinogen in the cytosol. 5-Aminolevulinate hydro-lyase(adding 5-aminolevulinate and (EC 4.2.1.24), encoded by MEint2729_CDS_2127.
- H2O + 4 Porphobilinogen -> 4 NH3 + Hydroxymethylbilane in the cytosol. Porphobilinogen ammonia-lyase (polymerizing) (EC 2.5.1.61, 4.3.1.8), encoded by MEint2729_CDS_2129.
- 4 H+ + UroporphyrinogenI <-> 4 CO2 + CoproporphyrinogenI in the cytosol. Uroporphyrinogen I carboxy-lyase (EC 4.1.1.37), encoded by MEint2729_CDS_2247.
- NAD + Precorrin 2 <-> NADH + H+ + Sirohydrochlorin in the cytosol. S-Adenosyl-L-methionine:uroporphyrin-III C-methyltransferase (EC 1.3.1.76), encoded by MEint2729_CDS_1857.
- 5-Aminolevulinate <-> L-Glutamate1-semialdehyde in the cytosol. (S)-4-Amino-5-oxopentanoate 4,5-aminomutase (EC 5.4.3.8), encoded by MEint2729_CDS_2126.
- NADPH + H+ + L-Glutamyl-tRNA-Glu <-> NADP + L-Glutamate1-semialdehyde + tRNA-Glu in the cytosol. L-glutamate-semialdehyde: NADP+ (EC 1.2.1.70), encoded by MEint2729_CDS_2130.
- ATP + L-Glutamate + H+ + tRNA-Glu -> PPi + AMP + L-Glutamyl-tRNA-Glu in the cytosol. L-Glutamate:tRNA(Glu) ligase (AMP-forming) (EC 6.1.1.17, 6.1.1.24), encoded by MEint2729_CDS_2540.
- 4 H+ + UroporphyrinogenIII <-> 4 CO2 + CoproporphyrinogenIII in the cytosol. Uroporphyrinogen-III carboxy-lyase (EC 4.1.1.37), encoded by MEint2729_CDS_2247.
- O2 + 2 H+ + CoproporphyrinogenIII <-> 2 H2O + 2 CO2 + ProtoporphyrinogenIX in the cytosol. Coproporphyrinogen:oxygen oxidoreductase(decarboxylating) (EC 1.3.3.3), encoded by MEint2729_CDS_2558 or MEint2729_CDS_1694.
- 3 O2 + 2 ProtoporphyrinogenIX <-> 6 H2O + 2 Protoporphyrin in the cytosol. Protoporphyrinogen-IX:oxygen oxidoreductase (EC 1.3.3.4), encoded by MEint2729_CDS_2245.
- Protoporphyrin + Fe2+ <-> Heme + 2 H+ in the cytosol. Protoporphyrin ferro-lyase (EC 4.99.1.1), encoded by MEint2729_CDS_2246.
- H2O + Heme + Farnesyldiphosphate <-> PPi + hemeO in the cytosol. Heme O synthase (EC 2.5.1.-), encoded by MEint2729_CDS_3194.